Arginine biosynthesis in Saccharomyces cerevisiae S288C
Subsystem of The Consensus Genome-Scale Metabolic Model of Yeast (hongzhonglu/digital_cell_course), a genome-scale metabolic model of Saccharomyces cerevisiae S288C. It holds 10 reactions and 8 genes.

1. acetylglutamate kinase, EC 1.2.1.38, 2.7.2.8
   ATP + N-acetyl-L-glutamate -> ADP + N-acetyl-L-gamma-glutamyl phosphate  (mitochondrion)
   Genes: ARG56 [YER069W]

2. N-acetyl-g-glutamyl-phosphate reductase, EC 1.2.1.38, 2.7.2.8
   H+ + N-acetyl-L-gamma-glutamyl phosphate + NADPH -> 2-acetamido-5-oxopentanoate + NADP(+) + phosphate  (mitochondrion)
   Genes: ARG56 [YER069W]

3. acteylornithine transaminase, EC 2.6.1.11
   2-acetamido-5-oxopentanoate + L-glutamate -> 2-oxoglutarate + N(2)-acetyl-L-ornithine  (mitochondrion)
   Genes: ARG8 [YOL140W]

4. ornithine transacetylase, EC 2.3.1.1, 2.3.1.35
   L-glutamate + N(2)-acetyl-L-ornithine -> N-acetyl-L-glutamate + ornithine  (mitochondrion)
   Genes: ARG7 [YMR062C]

5. allophanate hydrolase, EC 3.5.1.54, 6.3.4.6
   3 H+ + H2O + urea-1-carboxylic acid -> 2 ammonium + 2 CO2  (cytoplasm)
   Genes: DUR12 [YBR208C]

6. arginase, EC 3.5.3.1
   H2O + L-arginine -> ornithine + urea  (cytoplasm)
   Genes: CAR1 [YPL111W]

7. ornithine carbamoyltransferase, EC 2.1.3.3
   carbamoyl phosphate + ornithine -> H+ + L-citrulline + phosphate  (cytoplasm)
   Genes: ARG3 [YJL088W]

8. argininosuccinate synthase, EC 6.3.4.5
   ATP + L-aspartate + L-citrulline <-> (N(omega)-L-arginino)succinic acid + AMP + diphosphate + H+  (cytoplasm)
   Genes: ARG1 [YOL058W]
   Evidence: PMID 35347
   Note: MetaNetX ID curated (PR #220)

9. argininosuccinate lyase, EC 4.3.2.1
   (N(omega)-L-arginino)succinic acid <-> fumarate + L-arginine  (cytoplasm)
   Genes: ARG4 [YHR018C]
   Note: MetaNetX ID curated (PR #220)

10. urea carboxylase, EC 3.5.1.54, 6.3.4.6
   ATP + bicarbonate + urea -> ADP + H+ + phosphate + urea-1-carboxylic acid  (cytoplasm)
   Genes: DUR12 [YBR208C]